iCre1355_mixo (FarukEfe/McMasterU-iGEM-2025-Modelling): Ascorbate and aldarate metabolism
Organism: Chlamydomonas reinhardtii
14 reactions and 12 genes.

1. GDP-mannose 3,5-epimerase (GDPMANNE1)
   GDP-D-mannose <=> GDP-L-galactose  (cytosol)
   Genes: Cre01.g019250.t1.2

2. GDP-mannose 3,5-epimerase (GDPMANNE3)
   GDP-L-gulose <=> GDP-L-galactose  (cytosol)
   Genes: Cre01.g019250.t1.2

3. GDP-L-galactose phosphorylase (GDPGALP)
   GDP-L-galactose + Phosphate => alpha-D-Galactose 1-phosphate + GDP + H+  (cytosol)
   Genes: Cre13.g588150.t1.2

4. L-galactose-1-phosphate phosphohydrolase (GAL1PP)
   alpha-D-Galactose 1-phosphate + H2O => D-Galactose + Phosphate  (cytosol)
   Genes: Cre06.g278202.t1.1

5. L-galactose:NAD+ 1-oxidoreductase (GALOR), EC 1.1.1.21
   D-Galactose + NAD+ => L-Galactono-1,4-lactone + NADH + H+  (cytosol)
   Genes: Cre14.g630400.t1.2

6. GDP-mannose 3,5-epimerase (GDPMANNE2)
   GDP-D-mannose <=> GDP-L-gulose  (cytosol)
   Genes: Cre01.g019250.t1.2

7. UDP-glucuronate glucuronohydrolase (UDPGLCURH)
   UDP-D-glucuronate + H2O => UDP + D-Glucuronate + H+  (cytosol)
   Genes: Cre07.g322884.t1.2 or Cre07.g322884.t2.1

8. L-Galactono-1,4-lactone:ferricytochrome-c oxidoreductase (GALTLOR)
   L-Galactono-1,4-lactone + 2 Ferricytochrome c => Ascorbate + 2 Ferrocytochrome c + 3 H+  (mitochondria)
   Genes: Cre13.g567100.t1.1

9. NADH:monodehydroascorbate oxidoreductase (ASCBOR4)
   NAD+ + 2 Ascorbate + H+ <=> NADH + 2 Monodehydroascorbate  (mitochondria)
   Genes: Cre17.g712100.t1.2

10. Monodehydroascorbate lyase (MDHASCBL)
   2 Monodehydroascorbate <=> Dehydroascorbate + Ascorbate + 2 H+  (mitochondria)

11. Ascorbate:ferricytochrome-c oxidoreductase (ASCBOR2)
   Ascorbate + 2 Ferricytochrome c => Dehydroascorbate + 2 Ferrocytochrome c + 2 H+  (mitochondria)
   Genes: Cre13.g567100.t1.1

12. L-ascorbate:hydrogen-peroxide oxidoreductase (ASCBOR3)
   Ascorbate + Hydrogen peroxide => Dehydroascorbate + 2 H2O  (mitochondria)
   Genes: Cre02.g087700.t1.2 or Cre06.g285150.t1.2

13. L-ascorbate:oxygen oxidoreductase (ASCBOR), EC 1.10.3.3
   O2 + 2 Ascorbate => 2 Dehydroascorbate + 2 H2O  (thylakoid Lumen)
   Genes: Cre01.g031500.t1.2

14. glutathione:dehydroascorbate oxidoreductase (GTHDHu), EC 1.8.5.1
   Dehydroascorbate + 2 Reduced glutathione => Oxidized glutathione + Ascorbate  (thylakoid Lumen)
   Genes: Cre10.g456750.t1.2